Glyoxylate and dicarboxylate metabolism in Bdellovibrio bacteriovorus W
Subsystem of EMBL GEMs Bdellovibrio bacteriovorus W, a genome-scale metabolic model of Bdellovibrio bacteriovorus W. It holds 3 reactions and 2 genes.
The model file names no subsystems; reactions are grouped by the subsystem or pathway that their identifiers have in BiGG, VMH, KEGG or MetaCyc, so a group may be only a fragment of its pathway.

reaction | equation | compartment | EC | gene rule | PMID
GLYCTO1: Glycolate oxidase | Glycolate + O2 → Glyoxylate + Hydrogen peroxide | cytosol | 1.1.3.15 | - | -
GLXO1: Glyoxylate oxidase | Glyoxylate + H2O + NAD+ → 2 H+ + NADH + Oxalate | cytosol | - | WP_025307187.1 | -
GLXO3r: Glyoxylate dehydrogenase | Glyoxylate + H2O + O2 → H+ + Hydrogen peroxide + Oxalate | cytosol | 1.2.3.5 | WP_025307877.1 | -

Genes: WP_025307187.1, WP_025307877.1